filtered-Reactions.tbl (DriesClose/Validation-PaRMMoSaHN): L-phenylalanine degradation III
Organism: an organism or community that the file does not name
20 reactions and 8 genes.

- 2-Oxoglutarate + L-Tryptophan ⇌ L-Glutamate + Indolepyruvate in the cytosol. L-Tryptophan:2-oxoglutarate aminotransferase (EC 2.6.1.1, 2.6.1.57, 2.6.1.27), encoded by BPNJPA_14310. KEGG R00684; MetaNetX MNXR104947.
- 2-Oxoglutarate + L-Phenylalanine ⇌ L-Glutamate + Phenylpyruvate in the cytosol. L-Phenylalanine:2-oxoglutarate aminotransferase (EC 2.6.1.1, 2.6.1.57, 2.6.1.27), encoded by BPNJPA_14310. MetaNetX MNXR102631.
- 2-Oxoglutarate + 5-Hydroxy-L-tryptophan ⇌ L-Glutamate + 5-Hydroxyindolepyruvate in the cytosol. 5-Hydroxy-L-tryptophan:2-oxoglutarate aminotransferase (EC 2.6.1.1, 2.6.1.57, 2.6.1.27), encoded by BPNJPA_14310. MetaNetX MNXR107675.
- NAD + Ethanol ⇌ H+ + NADH + Acetaldehyde in the cytosol. Ethanol:NAD+ oxidoreductase (EC 1.1.1.1), encoded by BPNJPA_00800 or BPNJPA_09015. KEGG R00754; MetaNetX MNXR95725.
- NAD + Glycerol ⇌ H+ + NADH + D-Glyceraldehyde in the cytosol. Glycerol:NAD+ oxidoreductase (EC 1.1.1.1), encoded by BPNJPA_00800 or BPNJPA_09015 or BPNJPA_10250. KEGG R01036; MetaNetX MNXR95709.
- NAD + Retinol ⇌ H+ + NADH + Retinal in the cytosol. Retinol:NAD+ oxidoreductase (EC 1.1.1.1), encoded by BPNJPA_00800 or BPNJPA_09015. KEGG R02124; MetaNetX MNXR103439.
- H+ + NADH + Propanal ⇌ NAD + Optal in the cytosol. Propane-1,3-diol:NAD+ 1-oxidoreductase (EC 1.1.1.1), encoded by BPNJPA_00800 or BPNJPA_01710 or BPNJPA_01715 or BPNJPA_07535 or BPNJPA_09015 or BPNJPA_14555. KEGG R02377; MetaNetX MNXR95727.
- NAD + 2-phenylethanol ⇌ H+ + NADH + alpha-Tolualdehyde in the cytosol. Phenylethylalcohol:NAD+ oxidoreductase (EC 1.1.1.1), encoded by BPNJPA_00800 or BPNJPA_09015. KEGG R02611; MetaNetX MNXR95722.
- NAD + Tyrosol ⇌ H+ + NADH + 4-Hydroxyphenylacetaldehyde in the cytosol. 4-Hydroxyphenylethanol:NAD+ oxidoreductase (EC 1.1.1.1), encoded by BPNJPA_00800 or BPNJPA_09015. KEGG R04304; MetaNetX MNXR108795.
- NAD + 5beta-Cholestane-3alpha,7alpha,26-triol ⇌ H+ + NADH + 3alpha,7alpha-Dihydroxy-5beta-cholestan-26-al in the cytosol. rxn03282 (EC 1.1.1.1), encoded by BPNJPA_00800 or BPNJPA_09015. KEGG R04805; MetaNetX MNXR109129.
- NAD + 3,4-Dihydroxyphenylethyleneglycol ⇌ H+ + NADH + 3,4-Dihydroxymandelaldehyde in the cytosol. 3,4-Dihydroxyphenylethyleneglycol:NAD+ oxidoreductase (EC 1.1.1.1), encoded by BPNJPA_00800 or BPNJPA_09015. KEGG R04880; MetaNetX MNXR94833.
- NAD + Isoamyl alcohol ⇌ H+ + NADH + 3-Methylbutanal in the cytosol. 3-Methylbutanol:NAD(P) oxidoreductase (EC 1.1.1.1), encoded by BPNJPA_00800 or BPNJPA_09015. MetaNetX MNXR95720.
- NAD + 1-Naphthalenemethanol ⇌ H+ + NADH + 1-Naphthaldehyde in the cytosol. 1-hydroxymethylnaphthalene:NAD+ oxidoreductase (EC 1.1.1.1), encoded by BPNJPA_00800 or BPNJPA_09015. KEGG R06917; MetaNetX MNXR110642.
- NAD + (2-Naphthyl)methanol ⇌ H+ + NADH + 2-Naphthaldehyde in the cytosol. (2-naphthyl)methanol:NAD+ oxidoreductase (EC 1.1.1.1), encoded by BPNJPA_00800 or BPNJPA_09015. KEGG R06927; MetaNetX MNXR110652.
- H+ + NADH + Chloral hydrate → H2O + NAD + Trichloroethanol in the cytosol. Trichloroethanol:NAD+ oxidoreductase (EC 1.1.1.1), encoded by BPNJPA_00800 or BPNJPA_09015. KEGG R07105; MetaNetX MNXR110813.
- H+ + NADH + Aldophosphamide ⇌ NAD + Alcophosphamide in the cytosol. alcophosphamide:NAD+ oxidoreductase (EC 1.1.1.1), encoded by BPNJPA_00800 or BPNJPA_09015. KEGG R08281; MetaNetX MNXR111836.
- NAD + 2-Phenyl-1,3-propanediol monocarbamate ⇌ H+ + NADH + 3-Carbamoyl-2-phenylpropionaldehyde in the cytosol. 2-phenyl-1,3-propanediol monocarbamate:NAD+ oxidoreductase (EC 1.1.1.1), encoded by BPNJPA_00800 or BPNJPA_09015. KEGG R08306; MetaNetX MNXR111858.
- NAD + 4-Hydroxy-5-phenyltetrahydro-1,3-oxazin-2-one ⇌ H+ + NADH + 5-Phenyl-1,3-oxazinane-2,4-dione in the cytosol. 4-hydroxy-5-phenyltetrahydro-1,3-oxazin-2-one:NAD+ oxidoreductase (EC 1.1.1.1), encoded by BPNJPA_00800 or BPNJPA_09015. KEGG R08310; MetaNetX MNXR111862.
- NAD + trans-3-Chloro-2-propene-1-ol ⇌ H+ + NADH + 3-Chloroallyl aldehyde in the cytosol. trans-3-Chloro-2-propene-1-ol:NAD+ oxidoreductase (EC 1.1.1.1), encoded by BPNJPA_00800 or BPNJPA_09015. KEGG R05233; MetaNetX MNXR109409.
- NAD + cis-3-Chloro-2-propene-1-ol ⇌ H+ + NADH + cis-3-Chloroallyl aldehyde in the cytosol. cis-3-Chloro-2-propene-1-ol:NAD+ oxidoreductase (EC 1.1.1.1), encoded by BPNJPA_00800 or BPNJPA_09015. KEGG R05234; MetaNetX MNXR109410.

Genes: BPNJPA_14310, BPNJPA_00800, BPNJPA_09015, BPNJPA_10250, BPNJPA_01710, BPNJPA_01715, BPNJPA_07535, BPNJPA_14555